One subsystem of Path2Models BMID000000141366, a genome-scale metabolic model of Staphylococcus saprophyticus subsp. saprophyticus (strain ATCC 15305 / DSM 20229): 13 reactions and 13 genes.
The model assigns no subsystems; reactions are grouped by the KEGG pathway of their KEGG reaction, so a group may be only a fragment of its pathway. Arrows are two-way because the pipeline did not curate directions.

1. ATP:L-aspartate 4-phosphotransferase, EC 2.7.2.4
   ATP + L-aspartate(1-) <=> 4-phosphonato-L-aspartic acid(2-) + ADP  (intracellular)
   Genes: SSP_RS06900 or SSP_RS07305

2. L-Aspartate-4-semialdehyde:NADP+ oxidoreductase (phosphorylating), EC 1.2.1.11
   H(+) + 4-phosphonato-L-aspartic acid(2-) + NADPH <=> L-aspartate 4-semialdehyde + NADP(+) + phosphate  (intracellular)
   Genes: SSP_RS06895

3. L-Homoserine:NAD+ oxidoreductase, EC 1.1.1.3
   H(+) + NADH(2-) + L-aspartate 4-semialdehyde <=> L-homoserine zwitterion + NAD(+)  (intracellular)
   Genes: SSP_RS07300

4. L-homoserine:NADP+ oxidoreductase, EC 1.1.1.3
   H(+) + L-aspartate 4-semialdehyde + NADPH <=> L-homoserine zwitterion + NADP(+)  (intracellular)
   Genes: SSP_RS07300

5. 2,3,4,5-Tetrahydrodipicolinate:NADP+ oxidoreductase, EC 1.3.1.26
   H(+) + NADPH + (S)-2,3-dihydrodipicolinate <=> (S)-2,3,4,5-tetrahydrodipicolinate(2-) + NADP(+)  (intracellular)
   Genes: dapB

6. LysW-gamma-L-alpha-aminoadipate 6-semialdehyde:NADP+ 6-oxidoreductase (phosphorylating), EC 1.2.1.-
   H(+) + LysW-gamma-L-alpha-aminoadipyl 6-phosphate + NADPH <=> 2 H(+) + LysW-gamma-L-alpha-aminoadipate 6-semialdehyde + NADP(+) + phosphate  (intracellular)
   Genes: qoxD

7. 2,3,4,5-Tetrahydrodipicolinate:NAD+ oxidoreductase, EC 1.3.1.26
   H(+) + NADH(2-) + (S)-2,3-dihydrodipicolinate <=> (S)-2,3,4,5-tetrahydrodipicolinate(2-) + NAD(+)  (intracellular)
   Genes: dapB

8. L-aspartate-4-semialdehyde hydro-lyase [adding pyruvate and cyclizing; (2S,4S)-4-hydroxy-2,3,4,5-tetrahydrodipicolinate-forming], EC 4.3.3.-, 4.3.3.7
   pyruvate + L-aspartate 4-semialdehyde <=> H(+) + H2O + (4S)-4-hydroxy-2,3,4,5-tetrahydro-(2S)-dipicolinate  (intracellular)
   Genes: dapA

9. UDP-N-acetylmuramoyl-L-alanyl-D-glutamyl-meso-2,6-diaminoheptanedioate:D-alanyl-D-alanine ligase(ADP-forming), EC 6.3.2.10, 6.3.2.15
   H(+) + UDP-N-acetylmuramoyl-L-alanyl-D-glutamyl-6-carboxy-L-lysyl-D-alanyl-D-alanine + ADP + phosphate <=> UDP-N-acetylmuramoyl-L-alanyl-D-gamma-glutamyl-meso-2,6-diaminoheptanedioate(4-) + ATP + D-alanyl-D-alanine  (intracellular)
   Genes: SSP_RS03955

10. R04467, EC 2.6.1.-
   (S)-2-acetamido-6-oxopimelate(2-) + L-glutamate <=> N-acetyl-LL-2,6-diaminopimelate(1-) + 2-oxoglutarate  (intracellular)
   Genes: SSP_RS08765

11. N-Succinyl-LL-2,6-diaminoheptanedioate amidohydrolase, EC 3.5.1.18
   succinate(2-) + (2S,6S)-2,6-diaminopimelic acid dizwitterion <=> N-(3-carboxylatopropionyl)-LL-2,6-diaminopimelate(2-) + H2O  (intracellular)
   Genes: SSP_RS01680 or pepV

12. meso-2,6-diaminoheptanedioate carboxy-lyase (L-lysine-forming), EC 4.1.1.20
   H(+) + meso-2,6-diaminopimelic acid dizwitterion <=> CO(2) + L-lysinium(1+)  (intracellular)
   Genes: lysA

13. 2-Hydroxybutane-1,2,4-tricarboxylate hydro-lyase, EC 4.2.1.114, 4.2.1.36, 4.2.1.79
   H2O + but-1-ene-1,2,4-tricarboxylate <=> (2R)-homocitrate  (intracellular)
   Genes: acnA

Subsystem: Lysine biosynthesis